One subsystem of MacDonald2011_GeneticMetabolicDeterminants_BuchnereAphidicola (Fxe/biomodels), a genome-scale metabolic model of an organism or community that the file does not name: 3 reactions.
The model file names no subsystems; reactions are grouped by the subsystem or pathway that their identifiers have in BiGG, VMH, KEGG or MetaCyc, so a group may be only a fragment of its pathway.

1. sedoheptulose 7-phosphate isomerase, EC 5.3.1.28
   s7p → gmhep7p  (_c_)

2. D-glycero-D-manno-heptose 7-phosphate kinase
   atp + gmhep7p → adp + gmhep17bp + h  (_c_)

3. D-glycero-D-manno-hepose 1-phosphate adenyltransferase, EC 2.7.7.70
   atp + gmhep1p + h → adphep-D,D + ppi  (_c_)

Subsystem: Lipopolysaccharide Biosynthesis / Recycling